# Cardiolipin Biosynthesis CL(i-14:0/18:0/i-21:0/i-22:0) (PW242078)

Organism: Homo sapiens
Category: Metabolic

## Reactions among these elements
1. Dihydroxyacetone phosphate + NADH => Glycerol 3-phosphate + NAD; catalysed by Glycerol-3-phosphate dehydrogenase [NAD(+)], cytoplasmic (GPD1)
2. Isotetradecanoyl-CoA + Glycerol 3-phosphate => Coenzyme A + LysoPA(i-14:0/0:0); catalysed by Glycerol-3-phosphate acyltransferase (GPAM)

## Proteins
Glycerol-3-phosphate dehydrogenase [NAD(+)], cytoplasmic (GPD1, P21695); 1-Acyl-sn-glycerol-3-phosphate acyltransferase epsilon (AGPAT5, Q9NUQ2); Phosphatidate cytidylyltransferase 2 (CDS2, O95674); CDP-diacylglycerol--glycerol-3-phosphate 3-phosphatidyltransferase, mitochondrial (PGS1, Q32NB8); Phosphatidylglycerophosphatase and protein-tyrosine phosphatase 1 (PTPMT1, Q8WUK0); Cardiolipin synthase (CRLS1, Q9UJA2); Glycerol-3-phosphate acyltransferase

## Genes in the diagram
GPAM

## Metabolites
CDP-DG(i-21:0/i-22:0); Coenzyme A; Cytidine monophosphate; Cytidine triphosphate; Dihydroxyacetone phosphate; Glycerol 3-phosphate; Hydrogen Ion; Isotetradecanoyl-CoA; LysoPA(i-14:0/0:0); NAD; NADH; PG(16:0/16:0); Phosphate; Pyrophosphate; Stearoyl-CoA; Water

## Summary
Cardiolipin (CL) is an important component of the inner mitochondrial membrane where it constitutes about 20% of the total lipid composition. It is essential for the optimal function of numerous enzymes that are involved in mitochondrial energy metabolism (Wikipedia). Cardiolipin biosynthesis occurs mainly in the mitochondria, but there also exists an alternative synthesis route for CDP-diacylglycerol that takes place in the endoplasmic reticulum. This second route may supplement this pathway. All membrane-localized enzymes are coloured dark green in the image. First, dihydroxyacetone phosphate (or glycerone phosphate) from glycolysis is used by the cytosolic enzyme glycerol-3-phosphate dehydrogenase [NAD(+)] to synthesize sn-glycerol 3-phosphate. Second, the mitochondrial outer membrane enzyme glycerol-3-phosphate acyltransferase esterifies an acyl-group to the sn-1 position of sn-glycerol 3-phosphate to form 1-acyl-sn-glycerol 3-phosphate (lysophosphatidic acid or LPA). Third, the enzyme 1-acyl-sn-glycerol-3-phosphate acyltransferase converts LPA into phosphatidic acid (PA or 1,2-diacyl-sn-glycerol 3-phosphate) by esterifying an acyl-group to the sn-2 position of the glycerol backbone. PA is then transferred to the inner mitochondrial membrane to continue cardiolipin synthesis. Fourth, magnesium-dependent phosphatidate cytidylyltransferase catalyzes the conversion of PA into CDP-diacylglycerol. Fifth, CDP-diacylglycerol--glycerol-3-phosphate 3-phosphatidyltransferase synthesizes phosphatidylglycerophosphate (PGP). Sixth, phosphatidylglycerophosphatase and protein-tyrosine phosphatase dephosphorylates PGP to form phosphatidylglycerol (PG). Last, cardiolipin synthase catalyzes the synthesis of cardiolipin by transferring a phosphatidyl group from a second CDP-diacylglycerol to PG. It requires a divalent metal cation cofactor.

## References
PMID 16678169, PMID 21173190, PMID 22409430, PMID 16460752